Path2Models BMID000000142207: Sesquiterpenoid and triterpenoid biosynthesis
Organism: Anabaena sp. 90
4 reactions and 2 genes.
The model assigns no subsystems; reactions are grouped by the KEGG pathway of their KEGG reaction, so a group may be only a fragment of its pathway. Arrows are two-way because the pipeline did not curate directions.

1. farnesyl-diphosphate:farnesyl-diphosphate farnesyltransferase (MNXR59177_i), EC 2.5.1.-, 2.5.1.103, 2.5.1.21, 2.5.1.96
   2 Farnesyl diphosphate <=> diphosphate(3-) + presqualene diphosphate  (intracellular)
   Genes: ANA_C13133
   KEGG R00702

2. presqualene-diphosphate diphosphate-lyase (reducing, squalene-forming) (MNXR8602_i), EC 1.3.1.-, 1.3.1.96, 2.5.1.21
   H(+) + presqualene diphosphate + NADPH <=> diphosphate(3-) + squalene + NADP(+)  (intracellular)
   Genes: ANA_C13133
   KEGG R02872

3. squalene mutase (cyclizing) (MNXR7569_i), EC 5.4.99.17
   squalene <=> hop-22(29)-ene  (intracellular)
   Genes: ANA_C12765
   KEGG R07322

4. squalene mutase (cyclizing) (MNXR7570_i), EC 4.2.1.129, 5.4.99.17
   H2O + squalene <=> hopan-22-ol  (intracellular)
   Genes: ANA_C12765
   KEGG R07323

Genes: ANA_C13133, ANA_C12765